Achromobacter xylosoxidans GCA_016728825.1 (cristalzucsd/Achromobacter_xylosoxidans), a genome-scale metabolic model of Achromobacter xylosoxidans: subsystems with one or two reactions
The model file names no subsystems; reactions are grouped by the subsystem or pathway that their identifiers have in BiGG, VMH, KEGG or MetaCyc, so a group may be only a fragment of its pathway.

- H2O + CO2 <-> H+ + Bicarbonate in the cytoplasm. HCO3 equilibration reaction (EC 4.2.1.1), encoded by G_QQV12373__46__1 or G_QQV14669__46__1.
Subsystem: Butanoate metabolism

- O2 + 2 H2O + Urate -> Hydrogen peroxide + CO2 + Allantoin in the cytoplasm. Uricase (EC 1.7.3.3), encoded by G_QQV16596__46__1.
Subsystem: Nucleotides and nucleic acids

- 2 H+ + 2 Superoxide anion -> O2 + Hydrogen peroxide in the cytoplasm. Superoxide dismutase (EC 1.15.1.1), encoded by G_QQV12593__46__1 or G_QQV12593__46__1 or G_QQV13054__46__1 or G_QQV14400__46__1.
- 2 Hydrogen peroxide -> O2 + 2 H2O in the cytoplasm. Catalase (EC 1.11.1.21, 1.11.1.6), encoded by G_QQV13275__46__1 or G_QQV13644__46__1 or G_QQV13644__46__1 or G_QQV15088__46__1 or G_QQV15088__46__1.
Subsystem: ROS Detoxification

- NAD+ + Choline -> H+ + Betaine aldehyde + NADH in the cytoplasm. Choline dehydrogenase (EC 1.1.1.1), encoded by G_QQV12085__46__1 or G_QQV13885__46__1 or G_QQV15050__46__1.
Subsystem: Other Amino Acid Metabolism

- S-Adenosyl-L-methionine + Trans-Aconitate -> S-Adenosyl-L-homocysteine + E-3-carboxy-2-pentenedioate 6-methyl ester in the cytoplasm. Trans-aconitate methyltransferase (EC 2.1.1.144), encoded by G_QQV14149__46__1.
- Trans-Aconitate <-> Cis-Aconitate in the cytoplasm. Aconitate isomerase (spontaneous) (EC 5.3.3.7), spontaneous (no gene).
Subsystem: Alternate Carbon

- ATP + H2O -> H+ + ADP + Phosphate in the cytoplasm. ATP maintenance requirement (EC 3.6.1.5, 3.6.3.34, 3.6.3.20, 3.6.3.53, 3.6.3.8, 3.6.3.32, 3.6.4.12, 3.6.3.48, 3.6.3.40, 3.6.3.9, 3.6.3.23, 3.6.3.22, 3.6.3.54, 3.6.3.1, 3.6.1.8, 3.6.3.29, 3.6.3.17, 3.6.3.50, 3.6.3.39, 3.6.3.19, 3.6.3.4, 3.6.3.35, 3.6.3.16, 3.6.4.4, 3.6.3.37, 3.6.4.8, 3.6.3.31, 3.6.3.6, 3.6.4.5, 3.6.3.52, 3.6.3.2, 3.6.3.14, 3.6.3.51, 3.6.3.25, 3.6.3.38, 3.6.3.33, 3.6.3.43, 3.6.4.10, 3.6.4.13, 3.6.3.3, 3.6.3.10, 3.6.3.24, 3.6.3.44, 3.6.3.15, 3.6.3.5, 3.6.1.3, 3.6.1.15, 3.6.4.2, 3.6.4.3, 3.6.3.42, 3.6.3.11, 3.6.3.28, 3.6.3.30, 3.6.4.1, 3.6.4.11, 3.6.3.47, 3.6.4.6, 3.6.3.36, 3.6.3.21, 3.6.3.12, 3.6.3.18, 3.6.3.26, 3.6.3.27, 3.6.3.7, 3.6.4.9, 3.6.4.7, 3.6.3.46, 3.6.3.41, 3.6.3.49), no gene assigned.
- ATP + H2O -> H+ + ADP + Phosphate in the cytoplasm. Nucleoside-triphosphatase (ATP) (EC 3.6.1.5, 3.6.3.34, 3.6.3.20, 3.6.3.53, 3.6.3.8, 3.6.3.32, 3.6.4.12, 3.6.3.48, 3.6.3.40, 3.6.3.9, 3.6.3.23, 3.6.3.22, 3.6.3.54, 3.6.3.1, 3.6.1.8, 3.6.3.29, 3.6.3.17, 3.6.3.50, 3.6.3.39, 3.6.3.19, 3.6.3.4, 3.6.3.35, 3.6.3.16, 3.6.4.4, 3.6.3.37, 3.6.4.8, 3.6.3.31, 3.6.3.6, 3.6.4.5, 3.6.3.52, 3.6.3.2, 3.6.3.14, 3.6.3.51, 3.6.3.25, 3.6.3.38, 3.6.3.33, 3.6.3.43, 3.6.4.10, 3.6.4.13, 3.6.3.3, 3.6.3.10, 3.6.3.24, 3.6.3.44, 3.6.3.15, 3.6.3.5, 3.6.1.3, 3.6.1.15, 3.6.4.2, 3.6.4.3, 3.6.3.42, 3.6.3.11, 3.6.3.28, 3.6.3.30, 3.6.4.1, 3.6.4.11, 3.6.3.47, 3.6.4.6, 3.6.3.36, 3.6.3.21, 3.6.3.12, 3.6.3.18, 3.6.3.26, 3.6.3.27, 3.6.3.7, 3.6.4.9, 3.6.4.7, 3.6.3.46, 3.6.3.41, 3.6.3.49), encoded by G_QQV16753__46__1 or G_QQV16245__46__1.
Subsystem: Biomass and maintenance functions

- ATP + H2O + Selenide -> Phosphate + AMP + Selenophosphate in the cytoplasm. Selenophosphate synthase (EC 2.7.9.3), encoded by G_QQV15422__46__1.
Subsystem: Selenoamino acid metabolism

- Hydrogen peroxide + Reduced thioredoxin -> Oxidized thioredoxin + 2 H2O in the cytoplasm. Hydrogen peroxide reductase (thioredoxin) (EC 1.11.1.15, 1.11.1.16), encoded by (G_QQV16404__46__1 and G_QQV16405__46__1) or G_QQV17476__46__1 or G_QQV11881__46__1 or G_QQV11979__46__1 or G_QQV13028__46__1 or G_QQV11962__46__1.
Subsystem: Cofactor and Prosthetic Group Metabolism

- 2 Flavodoxin semi oxidized + NADPH -> 2 Flavodoxin reduced + H+ + NADP+ in the cytoplasm. Flavodoxin reductase (NADPH), encoded by G_QQV16437__46__1.
Subsystem: Iron uptake and metabolism

- 3-Oxoadipyl-CoA + CoA -> Acetyl-CoA + Succinyl-CoA in the cytoplasm. 3-oxoadipyl-CoA thiolase (EC 2.3.1.16, 2.3.1.174), encoded by G_QQV15203__46__1 or G_QQV11655__46__1 or G_QQV12602__46__1 or G_QQV12880__46__1 or G_QQV13213__46__1 or G_QQV13219__46__1 or G_QQV13466__46__1 or G_QQV13470__46__1 or G_QQV13709__46__1 or G_QQV13051__46__1.
Subsystem: Benzoate degradation

- 2 Reduced glutathione + Hydrogen peroxide -> 2 H2O + Oxidized glutathione in the cytoplasm. Glutathione peridoxase (EC 1.11.1.9), encoded by G_QQV11881__46__1.
Subsystem: Glutathione metabolism

- Hydroxymethylglutaryl CoA -> Acetyl-CoA + Acetoacetate in the cytoplasm. Hydroxymethylglutaryl-CoA lyase (EC 4.1.3.4), encoded by G_QQV14767__46__1.
Subsystem: Terpenoid backbone biosynthesis

- NAD+ + 4-Methyl-2-oxopentanoate + CoA <-> NADH + CO2 + Isovaleryl-CoA in the cytoplasm. 2-oxoisovalerate dehydrogenase (acylating; 4-methyl-2-oxopentaoate) (EC 1.2.1, 1.2.1.25), encoded by G_QQV11705__46__1 and G_QQV11707__46__1 and G_QQV11704__46__1 and G_QQV11705__46__1.
- H2O + 3-Methylglutaconyl-CoA <-> Hydroxymethylglutaryl CoA in the cytoplasm. Methylglutaconyl-CoA hydratase (EC 4.2.1.18), encoded by G_QQV11558__46__1 or G_QQV13879__46__1.
Subsystem: Valine, leucine and isoleucine degradation

- NAD+ + H2O + Betaine aldehyde -> 2 H+ + Glycine betaine + NADH in the cytoplasm. Betaine-aldehyde dehydrogenase (EC 1.2.1.8), encoded by G_QQV17144__46__1.
Subsystem: Glycine, serine and threonine metabolism

- NADP+ + H2O + Betaine aldehyde -> 2 H+ + Glycine betaine + NADPH in the cytoplasm. Betaine-aldehyde dehydrogenase (EC 1.2.1.8), encoded by G_QQV17144__46__1.
Subsystem: Alternate Carbon and Nitrogen source, Amines and Polyamines Metabolism

- Hydrogen cyanide + Thiosulfate -> Thiocyanate + H+ + Sulfite in the cytoplasm. Cyanide sulfurtransferase (EC 2.8.1.1), encoded by G_QQV16801__46__1 or G_QQV12324__46__1.
Subsystem: Sulfite metabolism

- H2O + FMN -> Phosphate + Riboflavin in the cytoplasm. Acid phosphatase (FMN) (EC 3.1.3.102, 3.1.3.2), encoded by G_QQV13499__46__1.
Subsystem: Riboflavin metabolism